MetaCyc:L-ornithine biosynthesis I in an organism or community that the file does not name
Subsystem of Model Exported from COBRA Toolbox (emilpaulitz/PCM), a genome-scale metabolic model of an organism or community that the file does not name. It holds 13 reactions and 6 genes.

reaction | equation | compartment | EC | gene rule | PMID
R00259_EXP_1: acetyl-CoA:L-glutamate N-acetyltransferase | [FA0705] CoA 2:0 [Acetyl coenzyme A] + Glutamate + H+, proton + 23.9241 prot_Q84JF4 → N-Acetyl-L-glutamate + CoA | chloroplast | 2.3.1.1 | At2g22910 | -
R00259_REV_EXP_1: acetyl-CoA:L-glutamate N-acetyltransferase (reversible) | N-Acetyl-L-glutamate + CoA + 23.9241 prot_Q84JF4 → [FA0705] CoA 2:0 [Acetyl coenzyme A] + Glutamate + H+, proton | chloroplast | 2.3.1.1 | At2g22910 | -
R00259_EXP_2: acetyl-CoA:L-glutamate N-acetyltransferase | [FA0705] CoA 2:0 [Acetyl coenzyme A] + Glutamate + H+, proton + 17.3483 prot_Q9ZUR7 → N-Acetyl-L-glutamate + CoA | chloroplast | 2.3.1.1 | At2g37500 | -
R00259_REV_EXP_2: acetyl-CoA:L-glutamate N-acetyltransferase (reversible) | N-Acetyl-L-glutamate + CoA + 17.3483 prot_Q9ZUR7 → [FA0705] CoA 2:0 [Acetyl coenzyme A] + Glutamate + H+, proton | chloroplast | 2.3.1.1 | At2g37500 | -
R00259_EXP_3: acetyl-CoA:L-glutamate N-acetyltransferase | [FA0705] CoA 2:0 [Acetyl coenzyme A] + Glutamate + H+, proton + 24.0011 prot_B5X4Z4 → N-Acetyl-L-glutamate + CoA | chloroplast | 2.3.1.1 | At4g37670 | -
R00259_REV_EXP_3: acetyl-CoA:L-glutamate N-acetyltransferase (reversible) | N-Acetyl-L-glutamate + CoA + 24.0011 prot_B5X4Z4 → [FA0705] CoA 2:0 [Acetyl coenzyme A] + Glutamate + H+, proton | chloroplast | 2.3.1.1 | At4g37670 | -
R02283_REV: N2-Acetyl-L-ornithine:2-oxoglutarate aminotransferase (reversible) | Glutamate + N-Acetyl-L-glutamate 5-semialdehyde + 7.26935 prot_G00012 → alpha-Ketoglutarate, 2-Oxoglutarate + H+, proton + N-Acetylornithine | chloroplast | 2.6.1.11 | ATAre_1_1G71460 | -
R02283: N2-Acetyl-L-ornithine:2-oxoglutarate aminotransferase | alpha-Ketoglutarate, 2-Oxoglutarate + H+, proton + N-Acetylornithine + 7.26935 prot_G00012 → Glutamate + N-Acetyl-L-glutamate 5-semialdehyde | chloroplast | 2.6.1.11 | ATAre_1_1G71460 | -
R03443: N-acetyl-L-glutamate-5-semialdehyde:NADP+ 5-oxidoreductase (phosphrylating) | NADP+ + Orthophosphate + H+, proton + N-Acetyl-L-glutamate 5-semialdehyde + 6.94374 prot_G00510 → NADPH + N-Acetyl-L-glutamate 5-phosphate | chloroplast | 1.2.1.38 | ATAre_1_2G19430 | -
R02649_REV: ATP:N-acetyl-L-glutamate 5-phosphotransferase (reversible) | Adenosine 5-diphosphate + N-Acetyl-L-glutamate 5-phosphate + 0.04492 prot_G00913 → Adenosine 5-triphosphate + H+, proton + N-Acetyl-L-glutamate | chloroplast | 2.7.2.8 | ATAre_1_3G52430 | -
R02649: ATP:N-acetyl-L-glutamate 5-phosphotransferase | Adenosine 5-triphosphate + H+, proton + N-Acetyl-L-glutamate + 0.04492 prot_G00913 → Adenosine 5-diphosphate + N-Acetyl-L-glutamate 5-phosphate | chloroplast | 2.7.2.8 | ATAre_1_3G52430 | -
R03443_REV: N-acetyl-L-glutamate-5-semialdehyde:NADP+ 5-oxidoreductase (phosphrylating) (reversible) | NADPH + N-Acetyl-L-glutamate 5-phosphate + 6.94374 prot_G00510 → NADP+ + Orthophosphate + H+, proton + N-Acetyl-L-glutamate 5-semialdehyde | chloroplast | 1.2.1.38 | ATAre_1_2G19430 | -
R00669: N2-acetyl-L-ornithine amidohydrolase | H2O, water + N-Acetylornithine + 0.448197 prot_standard → Acetate + L-Ornithine + H+, proton | chloroplast | 3.5.1.14, 3.5.1.16 | - | -